Folate metabolism in Streptococcus agalactiae GB00884
Subsystem of AGORA2 Streptococcus agalactiae GB00884, a genome-scale metabolic model of Streptococcus agalactiae GB00884, version 2.01. It holds 28 reactions and 27 genes.

reaction | equation | compartment | EC | gene rule | PMID
4-amino-4-deoxychorismate synthase | chorismate + L-glutamine => 4-amino-4-deoxychorismate + L-glutamate | cytosol | 2.6.1.85 | 1154935.3.1093_22.peg or 1154935.3.1864_21.peg | -
4-aminobenzoate synthase | 4-amino-4-deoxychorismate => 4-Aminobenzoate + H+ + Pyruvate | cytosol | 4.1.3.38 | 1154935.3.1093_22.peg | -
dihydropteroate synthase | 2-Amino-4-hydroxy-6-hydroxymethyl-7,8-dihydropteridine + 4-Aminobenzoate => Dihydropteroate + H2O | cytosol | 2.5.1.15 | (WP_000690162.1 or SAG0344_RS118005) or aroA [WP_000772014.1] | -
dihydrofolate synthase | ATP + Dihydropteroate + L-glutamate => ADP + 7,8-Dihydrofolate + H+ + phosphate | cytosol | 6.3.2.12 | 1154935.3.646_11_19.peg | -
dihydrofolate reductase | 7,8-Dihydrofolate + NADP+ <=> Folate + NADPH | cytosol | 1.5.1.3 | SAG0344_RS120510 or WP_000358398.1 or QOR44_RS06445 [WP_000166043.1] | -
Dihydrofolate Reductase | 7,8-Dihydrofolate + H+ + NADPH <=> NADP+ + 5,6,7,8-Tetrahydrofolate | cytosol | 1.5.1.3 | 1154935.3.135_12.peg | -
5-Formyltetrahydrofolate:L-glutamate N-formiminotransferase | 5-formyltetrahydrofolate(2-) + L-glutamate <=> H+ + N-Formyl-L-glutamate + 5,6,7,8-Tetrahydrofolate | cytosol | - | SAG0344_RS112605 or fmt [WP_000163893.1] | -
TetrahydrofolateL-glutamate gamma-ligase (ADP-forming) | ATP + L-glutamate + 5,6,7,8-Tetrahydrofolate => ADP + H+ + phosphate + Tetrahydrofolyl-[Glu](2) | cytosol | 6.3.2.17 | 1154935.3.646_11_19.peg | -
Formate-Tetrahydrofolate Ligase | ATP + Formate + 5,6,7,8-Tetrahydrofolate => 10-Formyltetrahydrofolate + ADP + phosphate | cytosol | 6.3.2.17 | WP_000845308.1 or SAG0344_RS115385 | -
Folylpolyglutamate Synthetase (10Fthf) | 10-Formyltetrahydrofolate + ATP + 4 L-glutamate => 10-formyltetrahydrofolate-[Glu](5) + ADP + 3 H2O + H+ + phosphate | cytosol | 6.3.2.17 | SAG0344_RS118015 and (WP_000222112.1 or SAG0344_RS118015) | -
Methenyltetrahydrofolate Cyclohydrolase | H2O + 5,10-Methenyltetrahydrofolate <=> 10-Formyltetrahydrofolate + H+ | cytosol | 3.5.4.9 | (SAG0344_RS115385 or WP_000845308.1) or (SAG0344_RS112010 and SAG0344_RS112010) | -
Glutamate formiminotransferase (EC 2.1.2.5) @ Glutamate formyltransferase | 5-Formiminotetrahydrofolate + L-glutamate <=> N-Formimidoyl-L-glutamate + H+ + 5,6,7,8-Tetrahydrofolate | cytosol | 2.1.2.5 | SAG0344_RS112605 or fmt [WP_000163893.1] | -
Glycine Cleavage System | Glycine + NAD+ + 5,6,7,8-Tetrahydrofolate => CO2 + 5,10-Methylenetetrahydrofolate + NADH + Ammonium | cytosol | 2.1.2.10 | WP_000686113.1 or SAG0344_RS117900 | -
methylenetetrahydrofolate reductase NADPH2 | 5-Methyltetrahydrofolate + NADP+ <=> 2 H+ + 5,10-Methylenetetrahydrofolate + NADPH | cytosol | 1.5.1.20 | SAG0344_RS119035 | -
Methylenetetrahydrofolate Dehydrogenase (NADP) | 5,10-Methylenetetrahydrofolate + NADP+ <=> 5,10-Methenyltetrahydrofolate + NADPH | cytosol | 1.5.1.5 | SAG0344_RS112010 and SAG0344_RS112010 | -
aminomethyltransferase | 5-formyltetrahydrofolate(2-) + H+ <=> H2O + 5,10-Methenyltetrahydrofolate | cytosol | - | WP_000686113.1 or SAG0344_RS117900 | -
rxn03005 | N2-Formyl-N1-(5-phospho-D-ribosyl)glycinamide + 2 H+ + 5,6,7,8-Tetrahydrofolate <=> N1-(5-Phospho-D-ribosyl)glycinamide + H2O + 5,10-Methenyltetrahydrofolate | cytosol | - | WP_000686113.1 or SAG0344_RS117900 | -
dihydropteroate synthase | 2-Amino-4-hydroxy-6-hydroxymethyl-7,8-dihydropteridine diphosphate + 4-Aminobenzoate => Dihydropteroate + Diphosphate | cytosol | 2.5.1.15 | 1154935.3.648.peg | -
Meso-diaminopimelate D-dehydrogenase | meso-2,6-Diaminoheptanedioate + H2O + NADP+ <=> H+ + L-2-Amino-6-oxopimelate + NADPH + Ammonium | cytosol | 1.4.1.16 | WP_000200435.1 | -
Dihydroneopterin triphosphate pyrophosphatase | 7,8-dihydroneopterin 3-triphosphate(4-) + H2O => Dihydroneopterin monophosphate + H+ + Diphosphate | cytosol | 3.6.1.- | - | -
Dihydroneopterin monophosphate dephosphorylase | Dihydroneopterin monophosphate + H2O => Dihydroneopterin + phosphate | cytosol | 3.6.1.- | - | -
dihydroneopterin aldolase | Dihydroneopterin => 2-Amino-4-hydroxy-6-hydroxymethyl-7,8-dihydropteridine + glycolaldehyde | cytosol | 4.1.2.25 | 1154935.3.649_7.peg | -
2-amino-4-hydroxy-6-hydroxymethyldihydropteridine diphosphokinase | 2-Amino-4-hydroxy-6-hydroxymethyl-7,8-dihydropteridine + ATP => 2-Amino-4-hydroxy-6-hydroxymethyl-7,8-dihydropteridine diphosphate + AMP + H+ | cytosol | 2.7.6.3 | 1154935.3.650.peg | -
5-Formethyltetrahydrofolate Cyclo-Ligase | 5-formyltetrahydrofolate(2-) + ATP => ADP + 5,10-Methenyltetrahydrofolate + phosphate | cytosol | 6.3.3.2 | QOR44_RS02240 [WP_000412414.1] or SAG0344_RS118785 | -
GTP 7, 8-8, 9-Dihydrolase | GTP + H2O => Formamidopyrimidine nucleoside triphosphate | cytosol | 3.5.4.16 | SAG0344_RS118010 | -
Formamidopyrimidine Nucleoside Triphosphate 7, 8-8, 9-Dihydrolase | Formamidopyrimidine nucleoside triphosphate + H2O => 2,5-Diaminopyrimidine nucleoside triphosphate + Formate + H+ | cytosol | 3.5.4.16 | SAG0344_RS118010 | -
GTP 7, 8-8, 9-Dihydrolase | 2,5-Diaminopyrimidine nucleoside triphosphate => 2,5-Diamino-6-(5-triphosphoryl-3,4-trihydroxy-2-oxopentyl)- amino-4-oxopyrimidine | cytosol | 3.5.4.16 | SAG0344_RS118010 | -
2-Amino-4-Hydroxy-6- (Erythro-1, 2, 3-Trihydroxypropyl) Dihydropteridine Triphosphate 7, 8-8, 9-Dihydrolase | 7,8-dihydroneopterin 3-triphosphate(4-) + H2O => 2,5-Diamino-6-(5-triphosphoryl-3,4-trihydroxy-2-oxopentyl)- amino-4-oxopyrimidine | cytosol | 3.5.4.16 | SAG0344_RS118010 | -